# Cardiolipin Biosynthesis CL(8:0/i-13:0/16:0/i-21:0) (SMP0377915)

Organism: Homo sapiens
Category: Metabolite Pathway / Metabolic

## Summary
Cardiolipin (CL) is an important component of the inner mitochondrial membrane where it constitutes about 20% of the total lipid composition. It is essential for the optimal function of numerous enzymes that are involved in mitochondrial energy metabolism (Wikipedia). Cardiolipin biosynthesis occurs mainly in the mitochondria, but there also exists an alternative synthesis route for CDP-diacylglycerol that takes place in the endoplasmic reticulum. This second route may supplement this pathway. All membrane-localized enzymes are coloured dark green in the image. First, dihydroxyacetone phosphate (or glycerone phosphate) from glycolysis is used by the cytosolic enzyme glycerol-3-phosphate dehydrogenase [NAD(+)] to synthesize sn-glycerol 3-phosphate. Second, the mitochondrial outer membrane enzyme glycerol-3-phosphate acyltransferase esterifies an acyl-group to the sn-1 position of sn-glycerol 3-phosphate to form 1-acyl-sn-glycerol 3-phosphate (lysophosphatidic acid or LPA). Third, the enzyme 1-acyl-sn-glycerol-3-phosphate acyltransferase converts LPA into phosphatidic acid (PA or 1,2-diacyl-sn-glycerol 3-phosphate) by esterifying an acyl-group to the sn-2 position of the glycerol backbone. PA is then transferred to the inner mitochondrial membrane to continue cardiolipin synthesis. Fourth, magnesium-dependent phosphatidate cytidylyltransferase catalyzes the conversion of PA into CDP-diacylglycerol. Fifth, CDP-diacylglycerol--glycerol-3-phosphate 3-phosphatidyltransferase synthesizes phosphatidylglycerophosphate (PGP). Sixth, phosphatidylglycerophosphatase and protein-tyrosine phosphatase dephosphorylates PGP to form phosphatidylglycerol (PG). Last, cardiolipin synthase catalyzes the synthesis of cardiolipin by transferring a phosphatidyl group from a second CDP-diacylglycerol to PG. It requires a divalent metal cation cofactor.

## Reactions among these elements
1. Dihydroxyacetone phosphate + NADH => Glycerol 3-phosphate + NAD; enzyme: Glycerol-3-phosphate dehydrogenase [NAD(+)], cytoplasmic (GPD1)
2. Octanoyl-CoA + Glycerol 3-phosphate => Coenzyme A + LysoPA(8:0/0:0); enzyme: Glycerol-3-phosphate acyltransferase (GPAM)
3. LysoPA(8:0/0:0) + Isotridecanoyl-CoA => Coenzyme A + PA(8:0/i-13:0); enzyme: 1-Acyl-sn-glycerol-3-phosphate acyltransferase epsilon

## Proteins
Glycerol-3-phosphate dehydrogenase [NAD(+)], cytoplasmic (GPD1, P21695); 1-Acyl-sn-glycerol-3-phosphate acyltransferase epsilon (AGPAT5, Q9NUQ2); Phosphatidate cytidylyltransferase 2 (CDS2, O95674); CDP-diacylglycerol--glycerol-3-phosphate 3-phosphatidyltransferase, mitochondrial (PGS1, Q32NB8); Phosphatidylglycerophosphatase and protein-tyrosine phosphatase 1 (PTPMT1, Q8WUK0); Cardiolipin synthase (CRLS1, Q9UJA2); Glycerol-3-phosphate acyltransferase

## Genes in the diagram
GPAM

## Metabolites
Coenzyme A; Cytidine monophosphate; Cytidine triphosphate; Dihydroxyacetone phosphate; Glycerol 3-phosphate; Hydrogen Ion; Isotridecanoyl-CoA; LysoPA(8:0/0:0); NAD; NADH; Octanoyl-CoA; PA(8:0/i-13:0); PG(16:0/16:0); Phosphate; Pyrophosphate; Water

## References
PMID 16678169, PMID 21173190, PMID 22409430, PMID 18238778, PMID 16460752, PMID 24549054, PMID 7772607, PMID 14702039, PMID 17974005